De Novo Triacylglycerol Biosynthesis TG(18:1(9Z)/20:1(11Z)/22:5(4Z,7Z,10Z,13Z,16Z)) (SMP0022308, PW023183)

Organism: Homo sapiens
Category: Metabolic

Reactions and transport
1. NADH + Dihydroxyacetone phosphate + Hydrogen Ion => NAD + Glycerol 3-phosphate; catalysed by Glycerol-3-phosphate dehydrogenase [NAD(+)], cytoplasmic (GPD1)
2. Oleoyl-CoA + Glycerol 3-phosphate => Coenzyme A + LPA(18:1(9Z)/0:0); catalysed by Glycerol-3-phosphate acyltransferase 1, mitochondrial (GPAM)
3. LPA(18:1(9Z)/0:0) + Gondoyl-CoA => Coenzyme A + PA(18:1(9Z)/20:1(11Z)); catalysed by 1-acyl-sn-glycerol-3-phosphate acyltransferase alpha (AGPAT1)
4. Water + PA(18:1(9Z)/20:1(11Z)) => DG(18:1(9Z)/20:1(11Z)/0:0) + Phosphate; catalysed by Phosphatidate phosphatase LPIN1 (LPIN1)
5. Osbondoyl-CoA + DG(18:1(9Z)/20:1(11Z)/0:0) => TG(18:1(9Z)/20:1(11Z)/22:5(4Z,7Z,10Z,13Z,16Z)) + Coenzyme A; catalysed by Diacylglycerol O-acyltransferase 1 (DGAT1)

Linked pathways
Glycolysis via Dihydroxyacetone phosphate

Proteins
Glycerol-3-phosphate acyltransferase 1, mitochondrial (GPAM, Q9HCL2); Glycerol-3-phosphate dehydrogenase [NAD(+)], cytoplasmic (GPD1, P21695); 1-acyl-sn-glycerol-3-phosphate acyltransferase alpha (AGPAT1, Q99943); Diacylglycerol O-acyltransferase 1 (DGAT1, O75907); Phosphatidate phosphatase LPIN1 (LPIN1, Q14693)

Metabolites
Coenzyme A; DG(18:1(9Z)/20:1(11Z)/0:0); Dihydroxyacetone phosphate; Glycerol 3-phosphate; Gondoyl-CoA; Hydrogen Ion; LPA(18:1(9Z)/0:0); NAD; NADH; Oleoyl-CoA; Osbondoyl-CoA; PA(18:1(9Z)/20:1(11Z)); Phosphate; TG(18:1(9Z)/20:1(11Z)/22:5(4Z,7Z,10Z,13Z,16Z)); Water

Summary
A triglyceride (TG, triacylglycerol, TAG, or triacylglyceride) is an ester derived from glycerol and three fatty acids. Triglycerides are the main constituents of body fat in humans and other animals, as well as vegetable fat. They are also present in the blood to enable the bidirectional transference of adipose fat and blood glucose from the liver, and are a major component of human skin oils. (Wikipedia) De novo biosynthesis of triglycerides is also known as the phosphatidic acid pathway, and it is mainly associated with the liver and adipose tissue. All membrane-localized enzymes are coloured dark green in the image. First, dihydroxyacetone phosphate (or glycerone phosphate) from glycolysis is used by the cytosolic enzyme glycerol-3-phosphate dehydrogenase [NAD(+)] to synthesize sn-glycerol 3-phosphate. Second, the mitochondrial outer membrane enzyme glycerol-3-phosphate acyltransferase esterifies an acyl-group to the sn-1 position of sn-glycerol 3-phosphate to form 1-acyl-sn-glycerol 3-phosphate (lysophosphatidic acid or LPA). The next three steps are localized to the endoplasmic reticulum membrane. The enzyme 1-acyl-sn-glycerol-3-phosphate acyltransferase converts LPA into phosphatidic acid (1,2-diacyl-sn-glycerol 3-phosphate) by esterifying an acyl-group to the sn-2 position of the glycerol backbone. Next, magnesium-dependent phosphatidate phosphatase catalyzes the conversion of phosphatidic acid into diacylglycerol. Last, the enzyme diacylglycerol O-acyltransferase synthesizes triacylglycerol from diacylglycerol and a fatty acyl-CoA.

References
PMID 18238778, PMID 21873652, PMID 16214399, PMID 8944226, PMID 24549054, PMID 7772607, PMID 14702039, PMID 17974005